A KEGG organism pathway
Organism: Nocardiopsis sp. LDBS0036 (Prokaryotes > Bacteria > Actinomycetota > Nocardiopsis)
Derived from the reference map by orthology, which does not show that the pathway is active here.
Only part of this genome's gene assignments is listed here. (part 3 of 3)

Further reactions
- Ammonia <=> L-Glutamine. L-Glutamine + H2O <=> L-Glutamate + Ammonia (R00256, EC 3.5.1.2, 6.3.5.5). Catalysed by glutaminase: UIS43_15735; carbamoyl-phosphate synthase large subunit: carB, UIS43_10090; carbamoyl-phosphate synthase small subunit: carA; phosphoribosylformylglycinamidine synthase subunit PurQ / glutaminase: purQ (UIS43_19165).
- Acarbose <=> Acarbose 7IV-phosphate. ATP + Acarbose <=> ADP + Acarbose 7IV-phosphate (R11184, EC 2.7.1.187). Catalysed by acarbose 7IV-phosphotransferase: UIS43_11235.
- L-Proline <=> (S)-1-Pyrroline-5-carboxylate. L-Proline + NAD+ <=> (S)-1-Pyrroline-5-carboxylate + NADH + H+ (R01248, EC 1.5.1.2). Catalysed by pyrroline-5-carboxylate reductase: proC (UIS43_20620).
- L-Proline <=> (S)-1-Pyrroline-5-carboxylate. L-Proline + NADP+ <=> (S)-1-Pyrroline-5-carboxylate + NADPH + H+ (R01251, EC 1.5.1.2). Catalysed by pyrroline-5-carboxylate reductase: proC.
- L-Proline <=> (S)-1-Pyrroline-5-carboxylate. L-Proline + Quinone <=> (S)-1-Pyrroline-5-carboxylate + Hydroquinone (R01253, EC 1.5.5.2). Catalysed by proline dehydrogenase: UIS43_21930.
- ATP + Glycerol <=> ADP + sn-Glycerol 3-phosphate (R00847, EC 2.7.1.30). Catalysed by glycerol kinase: glpK (UIS43_11915).
- Links sn-Glycerol 3-phosphate and Glycerol. sn-Glycerol 3-phosphate + H2O <=> Glycerol + Orthophosphate (R00841, EC 3.1.3.21). Catalysed by glycerol-1-phosphatase: UIS43_08820.
- Links Glycerol and Glycerone. Glycerol + NAD+ <=> Glycerone + NADH + H+ (R01034, EC 1.1.1.6). Catalysed by glycerol dehydrogenase: UIS43_05760.
- Links D-Glyceraldehyde and D-Glycerate. D-Glyceraldehyde + NAD+ + H2O <=> D-Glycerate + NADH + H+ (R01752, EC 1.2.1.3). Catalysed by aldehyde dehydrogenase (NAD+): UIS43_03330, UIS43_09855, UIS43_10720.
- CDP-diacylglycerol <=> Phosphatidylserine. CDP-diacylglycerol + L-Serine <=> CMP + Phosphatidylserine (R01800, EC 2.7.8.8). Catalysed by CDP-diacylglycerol---serine O-phosphatidyltransferase: UIS43_07785.
- Phosphatidylserine <=> Phosphatidylethanolamine. Phosphatidylserine <=> Phosphatidylethanolamine + CO2 (R02055, EC 4.1.1.65). Catalysed by phosphatidylserine decarboxylase: UIS43_02560, UIS43_07780.
- Phosphatidate <=> CDP-diacylglycerol. CTP + Phosphatidate <=> Diphosphate + CDP-diacylglycerol (R01799, EC 2.7.7.41). Catalysed by phosphatidate cytidylyltransferase: UIS43_22770.
- Phosphatidate <=> 1-Acyl-sn-glycerol 3-phosphate. Phosphatidate + CoA <=> 1-Acyl-sn-glycerol 3-phosphate + Acyl-CoA (R02241, EC 2.3.1.51). Catalysed by 1-acyl-sn-glycerol-3-phosphate acyltransferase: UIS43_02945, UIS43_06365, UIS43_09265.
- 1,2-Diacyl-sn-glycerol <=> Phosphatidate. ATP + 1,2-Diacyl-sn-glycerol <=> ADP + Phosphatidate (R02240, EC 2.7.1.107). Catalysed by diacylglycerol kinase (ATP): UIS43_01280.
- Phosphatidylethanolamine <=> Phosphatidyl-N-methylethanolamine. S-Adenosyl-L-methionine + Phosphatidylethanolamine <=> S-Adenosyl-L-homocysteine + Phosphatidyl-N-methylethanolamine (R02056, EC 2.1.1.17). Catalysed by phosphatidylethanolamine/phosphatidyl-N-methylethanolamine N-methyltransferase: UIS43_18980.
- Phosphatidyl-N-methylethanolamine <=> Phosphatidyl-N-dimethylethanolamine. S-Adenosyl-L-methionine + Phosphatidyl-N-methylethanolamine <=> S-Adenosyl-L-homocysteine + Phosphatidyl-N-dimethylethanolamine (R03424, EC 2.1.1.71). Catalysed by phosphatidylethanolamine/phosphatidyl-N-methylethanolamine N-methyltransferase: UIS43_18980.
- Phosphatidyl-N-dimethylethanolamine <=> Phosphatidylcholine. S-Adenosyl-L-methionine + Phosphatidyl-N-dimethylethanolamine <=> S-Adenosyl-L-homocysteine + Phosphatidylcholine (R01320, EC 2.1.1.71). Catalysed by phosphatidylethanolamine/phosphatidyl-N-methylethanolamine N-methyltransferase: UIS43_18980.
- ADP <=> ATP. ATP + NDP <=> ADP + Nucleoside triphosphate (R00331, EC 2.7.4.6). Catalysed by nucleoside-diphosphate kinase: ndk (UIS43_10605).
- L-Ornithine <=> L-Glutamate 5-semialdehyde. L-Ornithine + 2-Oxoglutarate <=> L-Glutamate 5-semialdehyde + L-Glutamate (R00667, EC 2.6.1.13). Catalysed by ornithine--oxo-acid transaminase: rocD (UIS43_24780).
- L-Glutamate 5-semialdehyde <=> L-Glutamyl 5-phosphate. L-Glutamate 5-semialdehyde + Orthophosphate + NADP+ <=> L-Glutamyl 5-phosphate + NADPH + H+ (R03313, EC 1.2.1.41). Catalysed by glutamate-5-semialdehyde dehydrogenase: UIS43_10480.
- N-Acetyl-L-glutamate 5-semialdehyde <=> N-Acetyl-L-glutamate 5-phosphate. N-Acetyl-L-glutamate 5-semialdehyde + Orthophosphate + NADP+ <=> N-Acetyl-L-glutamate 5-phosphate + NADPH + H+ (R03443, EC 1.2.1.38). Catalysed by N-acetyl-gamma-glutamyl-phosphate reductase: argC (UIS43_08970).
- S-Adenosylmethioninamine + Putrescine <=> Spermidine. S-Adenosylmethioninamine + Putrescine <=> 5'-Methylthioadenosine + Spermidine (R01920, EC 2.5.1.16). Catalysed by spermidine synthase: UIS43_21485.
- sn-Glycerol 3-phosphate <=> Glycerone phosphate. sn-Glycerol 3-phosphate + NAD+ <=> Glycerone phosphate + NADH + H+ (R00842, EC 1.1.1.94). Catalysed by glycerol-3-phosphate dehydrogenase (NAD(P)+): UIS43_22515.
- sn-Glycerol 3-phosphate <=> Glycerone phosphate. sn-Glycerol 3-phosphate + NADP+ <=> Glycerone phosphate + NADPH + H+ (R00844, EC 1.1.1.94). Catalysed by glycerol-3-phosphate dehydrogenase (NAD(P)+): UIS43_22515.
- sn-Glycerol 3-phosphate <=> Glycerone phosphate. sn-Glycerol 3-phosphate + FAD <=> Glycerone phosphate + FADH2 (R00848, EC 1.1.5.3). Catalysed by glycerol-3-phosphate dehydrogenase: UIS43_11925, glpD (UIS43_13765), UIS43_23080.
- D-Ribulose 5-phosphate <=> D-Xylulose 5-phosphate (R01529, EC 5.1.3.1). Catalysed by ribulose-phosphate 3-epimerase: rpe (UIS43_26040).
- 2-Polyprenyl-6-methoxy-1,4-benzoquinone <=> 2-Polyprenyl-3-methyl-6-methoxy-1,4-benzoquinone. 2-Polyprenyl-6-methoxy-1,4-benzoquinone + S-Adenosyl-L-methionine <=> 2-Polyprenyl-3-methyl-6-methoxy-1,4-benzoquinone + S-Adenosyl-L-homocysteine (R08774). Catalysed by demethylmenaquinone methyltransferase / 2-methoxy-6-polyprenyl-1,4-benzoquinol methylase: UIS43_20855.
- D-Fructose 6-phosphate <=> D-Fructose 1,6-bisphosphate. ATP + D-Fructose 6-phosphate <=> ADP + D-Fructose 1,6-bisphosphate (R00756, EC 2.7.1.11). Catalysed by ATP-dependent phosphofructokinase / diphosphate-dependent phosphofructokinase: UIS43_09230.
- D-Fructose 1,6-bisphosphate <=> Glycerone phosphate + D-Glyceraldehyde 3-phosphate (R01068, EC 4.1.2.13). Catalysed by fructose-bisphosphate aldolase, class II: UIS43_05430, fbaA (UIS43_16745).
- D-Glyceraldehyde 3-phosphate <=> Glycerone phosphate (R01015, EC 5.3.1.1). Catalysed by triosephosphate isomerase (TIM): tpiA (UIS43_08690).
- D-Glyceraldehyde 3-phosphate <=> 3-Phospho-D-glyceroyl phosphate. D-Glyceraldehyde 3-phosphate + Orthophosphate + NAD+ <=> 3-Phospho-D-glyceroyl phosphate + NADH + H+ (R01061, EC 1.2.1.12). Catalysed by glyceraldehyde 3-phosphate dehydrogenase (phosphorylating): gap (UIS43_08700).
- D-Glyceraldehyde 3-phosphate + D-Fructose 6-phosphate <=> D-Erythrose 4-phosphate + D-Xylulose 5-phosphate. D-Fructose 6-phosphate + D-Glyceraldehyde 3-phosphate <=> D-Erythrose 4-phosphate + D-Xylulose 5-phosphate (R01067, EC 2.2.1.1). Catalysed by transketolase: UIS43_06155, UIS43_06160, tkt (UIS43_08520), UIS43_13685.
- D-Glyceraldehyde 3-phosphate + Sedoheptulose 7-phosphate <=> D-Xylulose 5-phosphate + D-Ribose 5-phosphate. Sedoheptulose 7-phosphate + D-Glyceraldehyde 3-phosphate <=> D-Ribose 5-phosphate + D-Xylulose 5-phosphate (R01641, EC 2.2.1.1). Catalysed by transketolase: UIS43_06155, UIS43_06160, tkt, UIS43_13685.
- D-Ribose 5-phosphate <=> 5-Phospho-alpha-D-ribose 1-diphosphate. ATP + D-Ribose 5-phosphate <=> AMP + 5-Phospho-alpha-D-ribose 1-diphosphate (R01049, EC 2.7.6.1). Catalysed by ribose-phosphate pyrophosphokinase: UIS43_13615.
- D-Ribose 5-phosphate <=> D-Ribulose 5-phosphate (R01056, EC 5.3.1.6). Catalysed by ribose 5-phosphate isomerase B: UIS43_10710.
- D-Glyceraldehyde 3-phosphate + Sedoheptulose 7-phosphate <=> D-Erythrose 4-phosphate + D-Fructose 6-phosphate. Sedoheptulose 7-phosphate + D-Glyceraldehyde 3-phosphate <=> D-Erythrose 4-phosphate + D-Fructose 6-phosphate (R08575, EC 2.2.1.2). Catalysed by transaldolase: tal (UIS43_08525).
- D-Fructose 6-phosphate <=> D-Fructose 1,6-bisphosphate. D-Fructose 1,6-bisphosphate + H2O <=> D-Fructose 6-phosphate + Orthophosphate (R00762, EC 3.1.3.11). Catalysed by fructose-1,6-bisphosphatase II: glpX (UIS43_22110).
- D-Fructose 6-phosphate <=> D-Fructose 1,6-bisphosphate. Diphosphate + D-Fructose 6-phosphate <=> Orthophosphate + D-Fructose 1,6-bisphosphate (R00764, EC 2.7.1.90). Catalysed by ATP-dependent phosphofructokinase / diphosphate-dependent phosphofructokinase: UIS43_09230.
- 2-Oxoadipate <=> Glutaryl-CoA. 2-Oxoadipate + CoA + NAD+ <=> Glutaryl-CoA + CO2 + NADH + H+ (R01933, EC 1.2.1.-). Catalysed by dihydrolipoyl dehydrogenase: lpdA.
- Glutaryl-CoA <=> Crotonoyl-CoA. Glutaryl-CoA + Electron-transferring flavoprotein <=> Crotonoyl-CoA + Reduced electron-transferring flavoprotein + CO2 (R02488, EC 1.3.8.6). Catalysed by glutaryl-CoA dehydrogenase: UIS43_25970.
- Indole <=> L-Tryptophan. L-Serine + Indole <=> L-Tryptophan + H2O (R00674, EC 4.2.1.20). Catalysed by tryptophan synthase alpha chain: trpA; tryptophan synthase beta chain: trpB.
- Propanoyl-CoA <=> (S)-Methylmalonyl-CoA. ATP + Propanoyl-CoA + HCO3- <=> ADP + Orthophosphate + (S)-Methylmalonyl-CoA (R01859, EC 6.4.1.3). Catalysed by acetyl-CoA/propionyl-CoA/long-chain acyl-CoA carboxylase, biotin carboxylase, biotin carboxyl carrier protein: UIS43_13400; propionyl-CoA/long-chain acyl-CoA carboxylase carboxyl transferase subunit: UIS43_13390; acyl-CoA carboxylase epsilon subunit: UIS43_13395.
- Prephenate <=> 3-(4-Hydroxyphenyl)pyruvate. Prephenate + NAD+ <=> 3-(4-Hydroxyphenyl)pyruvate + CO2 + NADH + H+ (R01728, EC 1.3.1.12). Catalysed by prephenate dehydrogenase: UIS43_26640, UIS43_27660.
- Isocitrate <=> Oxalosuccinate. Isocitrate + NADP+ <=> Oxalosuccinate + NADPH + H+ (R01899, EC 1.1.1.42). Catalysed by isocitrate dehydrogenase: UIS43_13480.
- Oxalosuccinate <=> 2-Oxoglutarate. Oxalosuccinate <=> 2-Oxoglutarate + CO2 (R00268, EC 1.1.1.42). Catalysed by isocitrate dehydrogenase: UIS43_13480.
- (S)-Malate <=> Fumarate. (S)-Malate <=> Fumarate + H2O (R01082, EC 4.2.1.2). Catalysed by fumarate hydratase, class II: UIS43_22075.
- alpha-D-Glucose 6-phosphate <=> beta-D-Glucose 6-phosphate (R02739, EC 5.3.1.9). Catalysed by glucose-6-phosphate isomerase: pgi (UIS43_06555).
- beta-D-Glucose 6-phosphate <=> D-Glucono-1,5-lactone 6-phosphate. beta-D-Glucose 6-phosphate + NADP+ <=> D-Glucono-1,5-lactone 6-phosphate + NADPH + H+ (R02736, EC 1.1.1.363, 1.1.1.49). Catalysed by glucose-6-phosphate 1-dehydrogenase: zwf (UIS43_08530), zwf (UIS43_17325).
- D-Glucono-1,5-lactone 6-phosphate <=> 6-Phospho-D-gluconate. D-Glucono-1,5-lactone 6-phosphate + H2O <=> 6-Phospho-D-gluconate (R02035, EC 3.1.1.31). Catalysed by 6-phosphogluconolactonase: pgl (UIS43_08540); 6-phosphogluconolactonase: UIS43_24095.
- 6-Phospho-D-gluconate <=> D-Ribulose 5-phosphate. 6-Phospho-D-gluconate + NADP+ <=> D-Ribulose 5-phosphate + CO2 + NADPH + H+ (R01528, EC 1.1.1.44). Catalysed by 6-phosphogluconate dehydrogenase: gnd (UIS43_17990).
- 6-Phospho-D-gluconate <=> D-Ribulose 5-phosphate. 6-Phospho-D-gluconate + NAD+ <=> D-Ribulose 5-phosphate + CO2 + NADH + H+ (R10221, EC 1.1.1.343). Catalysed by 6-phosphogluconate dehydrogenase: gnd.
- beta-D-Glucose 6-phosphate <=> D-Glucono-1,5-lactone 6-phosphate. beta-D-Glucose 6-phosphate + NAD+ <=> D-Glucono-1,5-lactone 6-phosphate + NADH + H+ (R10907, EC 1.1.1.363). Catalysed by glucose-6-phosphate 1-dehydrogenase: zwf.
- alpha-D-Glucose 6-phosphate <=> beta-D-Fructose 6-phosphate (R02740, EC 5.3.1.9). Catalysed by glucose-6-phosphate isomerase: pgi.
- alpha-D-Glucose 6-phosphate <=> D-Fructose 6-phosphate (R13199, EC 5.3.1.9). Catalysed by glucose-6-phosphate isomerase: pgi.
- D-Glucose 6-phosphate <=> D-Glucose. ATP + D-Glucose <=> ADP + D-Glucose 6-phosphate (R00299, EC 2.7.1.2). Catalysed by glucokinase: UIS43_05440, UIS43_09270, UIS43_21420.
- D-Gluconic acid <=> 6-Phospho-D-gluconate. ATP + D-Gluconic acid <=> ADP + 6-Phospho-D-gluconate (R01737, EC 2.7.1.12). Catalysed by gluconokinase: UIS43_11870.
- D-Glucose 6-phosphate <=> D-Fructose 6-phosphate (R00771, EC 5.3.1.9). Catalysed by glucose-6-phosphate isomerase: pgi.
- D-Glucose 6-phosphate <=> 1D-myo-Inositol 3-phosphate (R07324, EC 5.5.1.4). Catalysed by myo-inositol-1-phosphate synthase: UIS43_05260, UIS43_17870.
- 1D-myo-Inositol 3-phosphate <=> myo-Inositol. 1D-myo-Inositol 3-phosphate + H2O <=> myo-Inositol + Orthophosphate (R01187, EC 3.1.3.25). Catalysed by myo-inositol-1(or 4)-monophosphatase: UIS43_08075.
- Starch <=> D-Glucose 1-phosphate. Starch + Orthophosphate <=> Amylose + D-Glucose 1-phosphate (R02111, EC 2.4.1.1). Catalysed by 4-alpha-glucanotransferase: malQ (UIS43_10740).
- Starch <=> Maltose + Dextrin. Starch <=> Dextrin + Maltose (R02112, EC 3.2.1.1). Catalysed by alpha-amylase: UIS43_26400; maltose alpha-D-glucosyltransferase / alpha-amylase: treS (UIS43_22800).
- Maltodextrin <=> Maltose. Maltodextrin + H2O <=> Maltose (R11262, EC 3.2.1.1). Catalysed by alpha-amylase: UIS43_26400; maltose alpha-D-glucosyltransferase / alpha-amylase: treS.
- O-Succinyl-L-homoserine <=> Succinate + L-Cystathionine. O-Succinyl-L-homoserine + L-Cysteine <=> L-Cystathionine + Succinate (R03260, EC 2.5.1.48). Catalysed by cystathionine gamma-synthase: UIS43_21965.
- Succinate <=> Succinyl-CoA. ATP + Succinate + CoA <=> ADP + Orthophosphate + Succinyl-CoA (R00405, EC 6.2.1.5). Catalysed by succinyl-CoA synthetase alpha subunit: sucD (UIS43_14255), sucD (UIS43_21840); succinyl-CoA synthetase beta subunit: sucC (UIS43_14260), sucC (UIS43_21835).
- Succinate <=> Fumarate. Quinone + Succinate <=> Hydroquinone + Fumarate (R02164, EC 1.3.5.1). Catalysed by succinate dehydrogenase flavoprotein subunit: UIS43_13295, UIS43_13315; succinate dehydrogenase iron-sulfur subunit: UIS43_13290, UIS43_13320.
- L-Threonine <=> Glycine. L-Threonine <=> Glycine + Acetaldehyde (R00751, EC 4.1.2.48). Catalysed by threonine aldolase: UIS43_11905.
- L-Threonine <=> 2-Oxobutanoate. L-Threonine <=> 2-Oxobutanoate + Ammonia (R00996, EC 4.3.1.19). Catalysed by threonine dehydratase: UIS43_02950, UIS43_05810.
- gamma-Carotene <=> Chlorobactene. gamma-Carotene + 2 Acceptor <=> Chlorobactene + 2 Reduced acceptor (R07541, EC 1.3.99.39). Catalysed by carotenoid phi-ring synthase / carotenoid chi-ring synthase: UIS43_11525.
- Penicillin <=> 6-Aminopenicillanate. Penicillin + H2O <=> Carboxylate + 6-Aminopenicillanate (R02170, EC 3.5.1.11). Catalysed by penicillin G amidase: UIS43_14885.
- Penicillin <=> Penicilloic acid. Penicillin + H2O <=> Penicilloic acid (R06363, EC 3.5.2.6). Catalysed by beta-lactamase class A: UIS43_05565, bla (UIS43_05575), bla (UIS43_05580).
- Fe-coproporphyrin III <=> Coproporphyrin III. Fe-coproporphyrin III + 2 H+ <=> Coproporphyrin III + Fe2+ (R11329, EC 4.99.1.9). Catalysed by protoporphyrin/coproporphyrin ferrochelatase: UIS43_08085.
- Aminofructose 6-phosphate <=> Iminoerythrose 4-phosphate. Aminofructose 6-phosphate + D-Ribose 5-phosphate <=> Iminoerythrose 4-phosphate + Sedoheptulose 7-phosphate (R06590, EC 2.2.1.1). Catalysed by transketolase: UIS43_06155, UIS43_06160, tkt, UIS43_13685.
- AMP <=> ADP. ATP + AMP <=> 2 ADP (R00127, EC 2.7.4.3). Catalysed by adenylate kinase: UIS43_21340.
- IMP <=> 1-(5'-Phosphoribosyl)-5-formamido-4-imidazolecarboxamide. IMP + H2O <=> 1-(5'-Phosphoribosyl)-5-formamido-4-imidazolecarboxamide (R01127, EC 3.5.4.10). Catalysed by phosphoribosylaminoimidazolecarboxamide formyltransferase / IMP cyclohydrolase: purH (UIS43_13500).
- IMP <=> Xanthosine 5'-phosphate. IMP + NAD+ + H2O <=> Xanthosine 5'-phosphate + NADH + H+ (R01130, EC 1.1.1.205). Catalysed by IMP dehydrogenase: UIS43_13780, guaB (UIS43_13785).
- Xanthosine 5'-phosphate <=> Xanthine. Xanthosine 5'-phosphate + Diphosphate <=> Xanthine + 5-Phospho-alpha-D-ribose 1-diphosphate (R02142, EC 2.4.2.8). Catalysed by hypoxanthine phosphoribosyltransferase: hpt (UIS43_20450).
- Xanthosine 5'-phosphate <=> Xanthosine. Xanthosine 5'-phosphate + H2O <=> Xanthosine + Orthophosphate (R02719, EC 3.1.3.5). Catalysed by 5'-nucleotidase: UIS43_07440; 5'-nucleotidase / UDP-sugar diphosphatase: UIS43_12890.
- Xanthosine <=> Xanthine. Xanthosine + H2O <=> Xanthine + D-Ribose (R02143, EC 3.2.2.1). Catalysed by purine nucleosidase: UIS43_21785.
- Xanthosine <=> Xanthine. Xanthosine + Orthophosphate <=> Xanthine + alpha-D-Ribose 1-phosphate (R02297, EC 2.4.2.1). Catalysed by purine-nucleoside phosphorylase: UIS43_09845, UIS43_13440.
- Sulfate <=> Adenylyl sulfate. ATP + Sulfate <=> Diphosphate + Adenylyl sulfate (R00529, EC 2.7.7.4). Catalysed by bifunctional enzyme CysN/CysC: cysN (UIS43_13570); sulfate adenylyltransferase subunit 2: cysD (UIS43_13575); sulfate adenylyltransferase: cysC (UIS43_21860).
- L-Asparagine <=> L-Aspartate. ATP + L-Aspartate + L-Glutamine + H2O <=> AMP + Diphosphate + L-Asparagine + L-Glutamate (R00578, EC 6.3.5.4). Catalysed by asparagine synthase (glutamine-hydrolysing): UIS43_07270.
- N-Acetylornithine <=> L-Ornithine. N-Acetylornithine + H2O <=> Acetate + L-Ornithine (R00669, EC 3.5.1.16). Catalysed by acetylornithine deacetylase: UIS43_06965.
- Ethanol <=> Acetaldehyde. Ethanol + NADP+ <=> Acetaldehyde + NADPH + H+ (R00746, EC 1.1.1.2). Catalysed by alcohol dehydrogenase (NADP+): UIS43_02145.
- Ethanol <=> Acetaldehyde. Ethanol + NAD+ <=> Acetaldehyde + NADH + H+ (R00754, EC 1.1.1.1). Catalysed by S-(hydroxymethyl)glutathione dehydrogenase / alcohol dehydrogenase: UIS43_04910; alcohol dehydrogenase, propanol-preferring: UIS43_00225.
- 5-Phosphoribosylamine <=> 5-Phospho-alpha-D-ribose 1-diphosphate. 5-Phosphoribosylamine + Diphosphate + L-Glutamate <=> L-Glutamine + 5-Phospho-alpha-D-ribose 1-diphosphate + H2O (R01072, EC 2.4.2.14). Catalysed by amidophosphoribosyltransferase: purF (UIS43_15580).
- L-Leucine <=> 4-Methyl-2-oxopentanoate. L-Leucine + 2-Oxoglutarate <=> 4-Methyl-2-oxopentanoate + L-Glutamate (R01090, EC 2.6.1.42). Catalysed by branched-chain amino acid aminotransferase: UIS43_09980, UIS43_22430.
- Butanoyl-CoA <=> Crotonoyl-CoA. Butanoyl-CoA + FAD <=> FADH2 + Crotonoyl-CoA (R01175, EC 1.3.3.6, 1.3.8.1, 1.3.8.7). Catalysed by acyl-CoA oxidase: UIS43_00285, UIS43_09720; butyryl-CoA dehydrogenase: UIS43_17215; acyl-CoA dehydrogenase: UIS43_08245, UIS43_27380.
- alpha-D-Glucose <=> beta-D-Glucose (R01602, EC 5.1.3.3). Catalysed by aldose 1-epimerase: UIS43_26080.
- beta-D-Glucose <=> beta-D-Glucose 6-phosphate. ATP + beta-D-Glucose <=> ADP + beta-D-Glucose 6-phosphate (R01600, EC 2.7.1.2). Catalysed by glucokinase: UIS43_05440, UIS43_09270, UIS43_21420.
- beta-D-Glucose <=> beta-D-Glucose 6-phosphate. Polyphosphate + beta-D-Glucose <=> Polyphosphate + beta-D-Glucose 6-phosphate (R02187, EC 2.7.1.63). Catalysed by polyphosphate glucokinase: UIS43_01120.
- alpha-D-Glucose <=> alpha-D-Glucose 6-phosphate. ATP + alpha-D-Glucose <=> ADP + alpha-D-Glucose 6-phosphate (R01786, EC 2.7.1.2). Catalysed by glucokinase: UIS43_05440, UIS43_09270, UIS43_21420.
- alpha-D-Glucose <=> alpha-D-Glucose 6-phosphate. Polyphosphate + alpha-D-Glucose <=> Polyphosphate + alpha-D-Glucose 6-phosphate (R02189, EC 2.7.1.63). Catalysed by polyphosphate glucokinase: UIS43_01120.
- N-Acetylornithine <=> N-Acetyl-L-glutamate 5-semialdehyde. N-Acetylornithine + 2-Oxoglutarate <=> N-Acetyl-L-glutamate 5-semialdehyde + L-Glutamate (R02283, EC 2.6.1.11). Catalysed by acetylornithine/N-succinyldiaminopimelate aminotransferase: UIS43_08955.
- Prunasin <=> Mandelonitrile. Prunasin + H2O <=> Mandelonitrile + D-Glucose (R02558, EC 3.2.1.21). Catalysed by beta-glucosidase: UIS43_19910, UIS43_26870; beta-glucosidase: UIS43_06285, UIS43_09740, UIS43_25785.
- Prunasin <=> Amygdalin. Prunasin + D-Glucose <=> Amygdalin + H2O (R02985, EC 3.2.1.21). Catalysed by beta-glucosidase: UIS43_19910, UIS43_26870; beta-glucosidase: UIS43_06285, UIS43_09740, UIS43_25785.
- (S)-3-Hydroxybutanoyl-CoA <=> Crotonoyl-CoA. (S)-3-Hydroxybutanoyl-CoA <=> Crotonoyl-CoA + H2O (R03026, EC 4.2.1.150, 4.2.1.17). Catalysed by enoyl-CoA hydratase: UIS43_22830; short-chain-enoyl-CoA hydratase: UIS43_00170.
- (S)-2-Methylbutanoyl-CoA <=> 2-Methylbut-2-enoyl-CoA. (S)-2-Methylbutanoyl-CoA + Acceptor <=> 2-Methylbut-2-enoyl-CoA + Reduced acceptor (R03172, EC 1.3.8.1, 1.3.8.5, 1.3.8.7). Catalysed by butyryl-CoA dehydrogenase: UIS43_17215; acyl-CoA dehydrogenase: UIS43_08245, UIS43_27380; short-chain 2-methylacyl-CoA dehydrogenase: UIS43_09945.
- Links (S)-2-Methylbutanoyl-CoA and CoA. (S)-2-Methylbutanoyl-CoA + Enzyme N6-(dihydrolipoyl)lysine <=> CoA + [Dihydrolipoyllysine-residue (2-methylpropanoyl)transferase] S-(2-methylbutanoyl)dihydrolipoyllysine (R03174, EC 2.3.1.168). Catalysed by 2-oxoisovalerate dehydrogenase E2 component (dihydrolipoyl transacylase): UIS43_18100, UIS43_19200.
- 5-Phosphoribosylamine <=> 5'-Phosphoribosylglycinamide. ATP + 5-Phosphoribosylamine + Glycine <=> ADP + Orthophosphate + 5'-Phosphoribosylglycinamide (R04144, EC 6.3.4.13). Catalysed by phosphoribosylamine---glycine ligase: purD (UIS43_16760).
- 5'-Phosphoribosylglycinamide <=> 5'-Phosphoribosyl-N-formylglycinamide. 10-Formyltetrahydrofolate + 5'-Phosphoribosylglycinamide <=> Tetrahydrofolate + 5'-Phosphoribosyl-N-formylglycinamide (R04325, EC 2.1.2.2). Catalysed by phosphoribosylglycinamide formyltransferase 1: purN (UIS43_13505).
- 5'-Phosphoribosyl-N-formylglycinamide <=> 2-(Formamido)-N1-(5'-phosphoribosyl)acetamidine. ATP + 5'-Phosphoribosyl-N-formylglycinamide + L-Glutamine + H2O <=> ADP + Orthophosphate + 2-(Formamido)-N1-(5'-phosphoribosyl)acetamidine + L-Glutamate (R04463, EC 6.3.5.3). Catalysed by phosphoribosylformylglycinamidine synthase subunit PurS: purS (UIS43_19175); phosphoribosylformylglycinamidine synthase subunit PurQ / glutaminase: purQ; phosphoribosylformylglycinamidine synthase subunit PurL: purL (UIS43_19155).
- 2-(Formamido)-N1-(5'-phosphoribosyl)acetamidine <=> Aminoimidazole ribotide. ATP + 2-(Formamido)-N1-(5'-phosphoribosyl)acetamidine <=> ADP + Orthophosphate + Aminoimidazole ribotide (R04208, EC 6.3.3.1). Catalysed by phosphoribosylformylglycinamidine cyclo-ligase: purM (UIS43_15585).
- Aminoimidazole ribotide <=> 5-Carboxyamino-1-(5-phospho-D-ribosyl)imidazole. ATP + Aminoimidazole ribotide + HCO3- <=> ADP + Orthophosphate + 5-Carboxyamino-1-(5-phospho-D-ribosyl)imidazole (R07404, EC 6.3.4.18). Catalysed by 5-(carboxyamino)imidazole ribonucleotide synthase: UIS43_13090.
- 5-Carboxyamino-1-(5-phospho-D-ribosyl)imidazole <=> 1-(5-Phospho-D-ribosyl)-5-amino-4-imidazolecarboxylate (R07405, EC 5.4.99.18). Catalysed by 5-(carboxyamino)imidazole ribonucleotide mutase: purE (UIS43_13085).
- 1-(5-Phospho-D-ribosyl)-5-amino-4-imidazolecarboxylate <=> 1-(5'-Phosphoribosyl)-5-amino-4-(N-succinocarboxamide)-imidazole. ATP + 1-(5-Phospho-D-ribosyl)-5-amino-4-imidazolecarboxylate + L-Aspartate <=> ADP + Orthophosphate + 1-(5'-Phosphoribosyl)-5-amino-4-(N-succinocarboxamide)-imidazole (R04591, EC 6.3.2.6). Catalysed by phosphoribosylaminoimidazole-succinocarboxamide synthase: UIS43_16765.
- 1-(5'-Phosphoribosyl)-5-amino-4-(N-succinocarboxamide)-imidazole <=> 1-(5'-Phosphoribosyl)-5-amino-4-imidazolecarboxamide. 1-(5'-Phosphoribosyl)-5-amino-4-(N-succinocarboxamide)-imidazole <=> Fumarate + 1-(5'-Phosphoribosyl)-5-amino-4-imidazolecarboxamide (R04559, EC 4.3.2.2). Catalysed by adenylosuccinate lyase: purB (UIS43_05800).
- 1-(5'-Phosphoribosyl)-5-amino-4-imidazolecarboxamide <=> 1-(5'-Phosphoribosyl)-5-formamido-4-imidazolecarboxamide. 10-Formyltetrahydrofolate + 1-(5'-Phosphoribosyl)-5-amino-4-imidazolecarboxamide <=> Tetrahydrofolate + 1-(5'-Phosphoribosyl)-5-formamido-4-imidazolecarboxamide (R04560, EC 2.1.2.3). Catalysed by phosphoribosylaminoimidazolecarboxamide formyltransferase / IMP cyclohydrolase: purH.
- (2S,3S)-3-Hydroxy-2-methylbutanoyl-CoA <=> 2-Methylbut-2-enoyl-CoA. (2S,3S)-3-Hydroxy-2-methylbutanoyl-CoA <=> 2-Methylbut-2-enoyl-CoA + H2O (R04204, EC 4.2.1.17). Catalysed by enoyl-CoA hydratase: UIS43_22830.
- 2-Octaprenyl-6-methoxy-1,4-benzoquinone <=> 2-Octaprenyl-3-methyl-6-methoxy-1,4-benzoquinone. 2-Octaprenyl-6-methoxy-1,4-benzoquinone + S-Adenosyl-L-methionine <=> 2-Octaprenyl-3-methyl-6-methoxy-1,4-benzoquinone + S-Adenosyl-L-homocysteine (R04990). Catalysed by demethylmenaquinone methyltransferase / 2-methoxy-6-polyprenyl-1,4-benzoquinol methylase: UIS43_20855.
- 3,5-Dihydroxy-phenylglycine <=> 3,5-Dihydroxyphenylglyoxylate. 3,5-Dihydroxy-phenylglycine + 2-Oxoglutarate <=> 3,5-Dihydroxyphenylglyoxylate + L-Glutamate (R06634, EC 2.6.1.103). Catalysed by (S)-3,5-dihydroxyphenylglycine transaminase: UIS43_02410.
- dTDP-6-deoxy-beta-L-talose <=> dTDP-L-rhamnose (R10279, EC 5.1.3.25). Catalysed by dTDP-L-rhamnose 4-epimerase: UIS43_02290.
- Very-long-chain acyl-CoA <=> Very-long-chain alpha-carboxyacyl-CoA. ATP + Very-long-chain acyl-CoA + HCO3- <=> ADP + Orthophosphate + Very-long-chain alpha-carboxyacyl-CoA (R13256, EC 6.4.1.-). Catalysed by acetyl-CoA/propionyl-CoA/long-chain acyl-CoA carboxylase, biotin carboxylase, biotin carboxyl carrier protein: UIS43_13400; propionyl-CoA/long-chain acyl-CoA carboxylase carboxyl transferase subunit: UIS43_13390; acyl-CoA carboxylase epsilon subunit: UIS43_13395.
- Links Very-long-chain acyl-[acyl-carrier protein] and Very-long-chain trans-2-enoyl-[acyl-carrier protein]. Very-long-chain acyl-[acyl-carrier protein] + NAD+ <=> Very-long-chain trans-2-enoyl-[acyl-carrier protein] + NADH + H+ (R13265, EC 1.3.1.118). Catalysed by meromycolic acid enoyl-[acyl-carrier protein] reductase: fabI.
- UDP-glucose <=> D-Glucose 1-phosphate. UTP + D-Glucose 1-phosphate <=> Diphosphate + UDP-glucose (R00289, EC 2.7.7.9). Catalysed by UTP--glucose-1-phosphate uridylyltransferase: galU (UIS43_14110).
- D-Fructose <=> D-Fructose 6-phosphate. ATP + D-Fructose <=> ADP + D-Fructose 6-phosphate (R00760, EC 2.7.1.4). Catalysed by fructokinase: UIS43_16565.
- Sucrose <=> D-Fructose. Sucrose + H2O <=> D-Fructose + D-Glucose (R00801, EC 3.2.1.20). Catalysed by alpha-glucosidase: UIS43_05145, UIS43_10440, UIS43_25200.
- UDP-glucose <=> alpha,alpha'-Trehalose 6-phosphate. UDP-glucose + alpha-D-Glucose 6-phosphate <=> UDP + alpha,alpha'-Trehalose 6-phosphate (R02737, EC 2.4.1.15). Catalysed by trehalose 6-phosphate synthase: UIS43_14695.
- alpha,alpha'-Trehalose 6-phosphate <=> alpha,alpha-Trehalose. alpha,alpha'-Trehalose 6-phosphate + H2O <=> alpha,alpha-Trehalose + Orthophosphate (R02778, EC 3.1.3.12). Catalysed by trehalose 6-phosphate phosphatase: otsB (UIS43_14720).
- (S)-3-Methyl-2-oxopentanoic acid + Enzyme N6-(lipoyl)lysine <=> [Dihydrolipoyllysine-residue (2-methylpropanoyl)transferase] S-(2-methylbutanoyl)dihydrolipoyllysine + CO2 (R04225, EC 1.2.4.4). Catalysed by 2-oxoisovalerate dehydrogenase E1 component subunit alpha: UIS43_09830, pdhA (UIS43_18090), pdhA (UIS43_19190); 2-oxoisovalerate dehydrogenase E1 component subunit beta: UIS43_09825, UIS43_18095, UIS43_19195.
- Prephytoene diphosphate <=> all-trans-Phytoene + Diphosphate (R07270, EC 2.5.1.32). Catalysed by 15-cis-phytoene synthase: UIS43_11535.
- Enzyme N6-(dihydrolipoyl)lysine + NAD+ <=> Enzyme N6-(lipoyl)lysine + NADH + H+ (R07618, EC 1.8.1.4). Catalysed by dihydrolipoyl dehydrogenase: lpdA.
- Long-chain acyl-[acyl-carrier protein] + NAD+ <=> Long-chain trans-2-enoyl-[acyl-carrier protein] + NADH + H+ (R13261, EC 1.3.1.118). Catalysed by meromycolic acid enoyl-[acyl-carrier protein] reductase: fabI.

Other genes on the map
- ppdK (UIS43_25450): (GenBank) pyruvate, phosphate dikinase [K01006; EC 2.7.9.1]
- plsX (UIS43_14450): (GenBank) phosphate acyltransferase PlsX [K03621; EC 2.3.1.274]

Name of this pathway: Biosynthesis of secondary metabolites - Nocardiopsis sp. LDBS0036
KEGG pathway nocb01110

Modules complete in this genome
- Valine/isoleucine biosynthesis, pyruvate => valine / 2-oxobutanoate => isoleucine (M00019)
- Tryptophan biosynthesis, chorismate => tryptophan (M00023)
- Riboflavin biosynthesis, plants and bacteria, GTP => riboflavin/FMN/FAD (M00125)
- C10-C20 isoprenoid biosynthesis, bacteria (M00364)
- C10-C20 isoprenoid biosynthesis, archaea (M00365)
- Histidine biosynthesis, PRPP => histidine (M00026)
- Glyoxylate cycle (M00012)
- Pantothenate biosynthesis, valine/L-aspartate => pantothenate (M00119)
- Threonine biosynthesis, aspartate => homoserine => threonine (M00018)
- Heme biosynthesis, plants and bacteria, glutamate => heme (M00121)
- Lycopene biosynthesis, geranylgeranyl-PP => lycopene (M00097)
- Leucine biosynthesis, 2-oxoisovalerate => 2-oxoisocaproate (M00432)
- Siroheme biosynthesis, glutamyl-tRNA => siroheme (M00846)
- Ornithine-ammonia cycle (M00978)
